One subsystem of allOutput (diCenzo-GC/Rhizobium_review_article), a genome-scale metabolic model of an organism or community that the file does not name: 24 reactions and 23 genes.
The model file names no subsystems; reactions are grouped by the subsystem or pathway that their identifiers have in BiGG, VMH, KEGG or MetaCyc, so a group may be only a fragment of its pathway.

- H2O + 2 ATP + L-Glutamine + H2CO3 -> 2 ADP + Phosphate + L-Glutamate + H+ + Carbamoylphosphate in the cytosol. Carbamoyl phosphate synthase (EC 6.3.5.5), encoded by smc01569 and smc01215. PROTEIN_ASSOCIATION:(CarA and CarB);KEGG_RID:R00575;PROTEIN_CLASS:6.3.5.5;SUPPORT_LEVEL:Experimental;REFERENCES:Kerppola and Kahn 1988a; Vineetha et al 2001; This study
- L-Aspartate + Carbamoylphosphate -> Phosphate + 2 H+ + N-Carbamoyl-L-aspartate in the cytosol. Aspartate carbamoyltransferase (EC 2.1.3.2), encoded by smc01360 and smc01361. PROTEIN_ASSOCIATION:(PyrB and PyrX);KEGG_RID:R01397;PROTEIN_CLASS:2.1.3.2;SUPPORT_LEVEL:Experimental but incomplete;REFERENCES:This study;In some organisms like Pseudomonas putida, the PyrB protein requires an inactive dihydroorotase protein to function.  The Smc01361 protein is encoded downstream of the PyrB protein, is annotated as a dihydroorotase, was essential in this Tn-seq study, and its mutation results in pyrimidine auxotrophy as determined in this study (Figure S14).  We therefore postulate that Smc01361 is an inactive dihydroorotase required for PyrB function.
- H2O + S-Dihydroorotate <-> H+ + N-Carbamoyl-L-aspartate in the cytosol. Dihydroorotase (EC 3.5.2.3), encoded by smc02166. PROTEIN_ASSOCIATION:PyrC;KEGG_RID:R01993;PROTEIN_CLASS:3.5.2.3;SUPPORT_LEVEL:Experimental;REFERENCES:Vineetha et al 2001; This study
- O2 + S-Dihydroorotate -> H2O2 + Orotate in the cytosol. Dihydroorotate dehydrogenase (EC 1.3.3.1, 1.3.98.1), encoded by smc02245. PROTEIN_ASSOCIATION:PyrD;KEGG_RID:R01867;PROTEIN_CLASS:1.3.99.11;SUPPORT_LEVEL:Experimental;REFERENCES:This study
- PRPP + Orotate -> PPi + Orotidylic acid in the cytosol. Orotate phosphoribosyltransferase (EC 2.4.2.10), encoded by smc02165. PROTEIN_ASSOCIATION:PyrE;KEGG_RID:R01870;PROTEIN_CLASS:2.4.2.10;SUPPORT_LEVEL:Experimental;REFERENCES:This study
- H+ + Orotidylic acid -> CO2 + UMP in the cytosol. Orotidine 51-phosphate decarboxylase (EC 4.1.1.23), encoded by smc00412. PROTEIN_ASSOCIATION:PyrF;KEGG_RID:R00965;PROTEIN_CLASS:4.1.1.23;SUPPORT_LEVEL:Experimental;REFERENCES:This study
- ATP + UMP <-> ADP + UDP in the cytosol. Uridylate kinase: UMP (EC 2.7.4.14, 2.7.4.22, 2.7.4.4), encoded by smc02099. PROTEIN_ASSOCIATION:PyrH;KEGG_RID:R00158;PROTEIN_CLASS:2.7.4.14;SUPPORT_LEVEL:Experimental;REFERENCES:This study
- PPi + UMP <-> Uracil + PRPP in the cytosol. UMP:pyrophosphate phosphoribosyltransferase (EC 2.4.2.9), encoded by smc04121. PROTEIN_ASSOCIATION:Upp;KEGG_RID:R00966;PROTEIN_CLASS:2.4.2.9;SUPPORT_LEVEL:Predicted;REFERENCES:;The genes encoding the enzymes involved in the beta-alanine biosynthetic pathway represented by rxn07111, rxn0720, rxn01626, and rxn00654 appeared non-essential in this TnSeq data.  Therefore, it is likely that an alternative pathway for the synthesis of beta-alanine exists in S. meliloti; however, what this pathway is remains unclear.  However, as at least some rhizobial species can produce low amounts of beta-alanine through aspartate decarboxylation (Billen and Lichstein 1949), we have added su
- NADP + Hydrouracil <-> NADPH + H+ + Uracil in the cytosol. 5 6-Dihydrouracil oxidoreductase (EC 1.3.1.2), encoded by smc01814 and smc01815. PROTEIN_ASSOCIATION:(PreT and PreA);KEGG_RID:R00978;PROTEIN_CLASS:1.3.1.1;SUPPORT_LEVEL:Predicted;REFERENCES:;We named these enzymes as PreT and PreA based on homology to the E. coli PreT and PreA proteins.  The genes encoding the enzymes involved in the beta-alanine biosynthetic pathway represented by rxn07111, rxn0720, rxn01626, and rxn00654 appeared non-essential in this TnSeq data.  Therefore, it is likely that an alternative pathway for the synthesis of beta-alanine exists in S. meliloti; however, what this pathway is remains unclear.  However, as at least some rhizobial species can produ
- ATP + UDP <-> ADP + UTP in the cytosol. Nucleoside diphosphate kinase: UDP (EC 2.7.4.6), encoded by smc00595. PROTEIN_ASSOCIATION:Ndk;KEGG_RID:R00156;PROTEIN_CLASS:2.7.4.6;SUPPORT_LEVEL:Experimental;REFERENCES:This study
- H2O + ATP + L-Glutamine + UTP -> ADP + Phosphate + L-Glutamate + CTP + 2 H+ in the cytosol. CTP synthetase (EC 6.3.4.2), encoded by smc01025. PROTEIN_ASSOCIATION:PyrG;KEGG_RID:R00573;PROTEIN_CLASS:6.3.4.2;SUPPORT_LEVEL:Experimental;REFERENCES:Cowie et al 2006; This study
- ATP + CDP <-> ADP + CTP in the cytosol. Nucleoside diphosphate kinase: CDP (EC 2.7.4.6), encoded by smc00595. PROTEIN_ASSOCIATION:Ndk;KEGG_RID:R00570;PROTEIN_CLASS:2.7.4.6;SUPPORT_LEVEL:Experimental;REFERENCES:This study
- ATP + dUMP <-> ADP + dUDP in the cytosol. Uridylate kinase: dUMP (EC 2.7.4.4, 2.7.4.9), encoded by smc01189. PROTEIN_ASSOCIATION:Tmk;KEGG_RID:R02098;PROTEIN_CLASS:2.7.4.9;SUPPORT_LEVEL:Experimental;REFERENCES:This study
- ATP + dUDP <-> ADP + dUTP in the cytosol. Nucleoside diphosphate kinase: dUDP (EC 2.7.4.6), encoded by smc00595. PROTEIN_ASSOCIATION:Ndk;KEGG_RID:R02331;PROTEIN_CLASS:2.7.4.6;SUPPORT_LEVEL:Experimental;REFERENCES:This study
- 5-10-Methylenetetrahydrofolate + dUMP -> dTMP + Dihydrofolate in the cytosol. Thymidylate synthase (EC 2.1.1.45), encoded by smc01444. PROTEIN_ASSOCIATION:ThyA;KEGG_RID:R02101;PROTEIN_CLASS:2.1.1.45;SUPPORT_LEVEL:Experimental;REFERENCES:Ross et al 1990; O'Flaherty et al 1995; This study
- ATP + dTMP <-> ADP + dTDP in the cytosol. Thymidylate kinase: dTMP (EC 2.7.4.12, 2.7.4.13, 2.7.4.9), encoded by smc01189. PROTEIN_ASSOCIATION:Tmk;KEGG_RID:R02094;PROTEIN_CLASS:2.7.4.9;SUPPORT_LEVEL:Experimental;REFERENCES:This study
- ATP + dTDP <-> ADP + TTP in the cytosol. Nucleoside diphosphate kinase: dTDP (EC 2.7.4.6), encoded by smc00595. PROTEIN_ASSOCIATION:Ndk;KEGG_RID:R02093;PROTEIN_CLASS:2.7.4.6;SUPPORT_LEVEL:Experimental;REFERENCES:This study
- ATP + CMP <-> ADP + CDP in the cytosol. Cytidylate kinase - CMP (EC 2.7.4.14, 2.7.4.25), encoded by smc00334. PROTEIN_ASSOCIATION:Cmk;KEGG_RID:R00512;PROTEIN_CLASS:2.7.4.14;SUPPORT_LEVEL:Predicted;REFERENCES:;This gene did not appear essential in this TnSeq data, although less than expected number of insertions were found in this gene during growth in rich medium.  The inclusion of this reaction is not due to a requirement to produce CMP, but due to a requirement to metabolize CMP released during other reactions.  This reaction is presumably dispensible in true cells due to other fates of the CMP.
- CDP + trdrd -> H2O + dCDP + trdox in the cytosol. Ribonucleotide reductase: CDP (EC 1.17.4.1), encoded by smc01237. PROTEIN_ASSOCIATION:NrdJ;KEGG_RID:R02024;PROTEIN_CLASS:1.17.4.1;SUPPORT_LEVEL:Experimental;REFERENCES:Taga and Walker 2010; Cowie et al 2006; This study
- ATP + dCDP <-> ADP + dCTP in the cytosol. Nucleoside diphosphate kinase: dCDP (EC 2.7.4.6), encoded by smc00595. PROTEIN_ASSOCIATION:Ndk;KEGG_RID:R02326;PROTEIN_CLASS:2.7.4.6;SUPPORT_LEVEL:Experimental;REFERENCES:This study
- H2O + H+ + dCTP -> NH3 + dUTP in the cytosol. dCTP aminohydrolase (EC 3.5.4.13), encoded by smc02218. PROTEIN_ASSOCIATION:Smc02218;KEGG_RID:R02325;PROTEIN_CLASS:3.5.4.13;SUPPORT_LEVEL:Experimental;REFERENCES:This study
- NADPH + H+ + trdox -> NADP + trdrd in the cytosol. Thioredoxin reductase (EC 1.6.4.5, 1.8.1.9), encoded by smc01224 and smc02761. PROTEIN_ASSOCIATION:(TrxB and TrxA);KEGG_RID:R02016;PROTEIN_CLASS:1.8.1.9;SUPPORT_LEVEL:Experimental;REFERENCES:This study
- H2O + Hydrouracil -> H+ + 3-Ureidopropanoate in the cytosol. 5,6-Dihydrouracil amidohydrolase (EC 3.5.2.2), encoded by smc01821. PROTEIN_ASSOCIATION:Dht;KEGG_RID:R02269;PROTEIN_CLASS:3.5.2.2;SUPPORT_LEVEL:Predicted;REFERENCES:;The genes encoding the enzymes involved in the beta-alanine biosynthetic pathway represented by rxn07111, rxn0720, rxn01626, and rxn00654 appeared non-essential in this TnSeq data.  Therefore, it is likely that an alternative pathway for the synthesis of beta-alanine exists in S. meliloti; however, what this pathway is remains unclear.  However, as at least some rhizobial species can produce low amounts of beta-alanine through aspartate decarboxylation (Billen and Lichstein 1949), we have added su
- H2O + 2 H+ + 3-Ureidopropanoate -> CO2 + NH3 + beta-Alanine in the cytosol. 3-ureidopropanoate amidohydrolase (EC 3.5.1.6), encoded by smc01820. PROTEIN_ASSOCIATION:Smc01820;KEGG_RID:R00905;PROTEIN_CLASS:3.5.1.6;SUPPORT_LEVEL:Predicted;REFERENCES:;The genes encoding the enzymes involved in the beta-alanine biosynthetic pathway represented by rxn07111, rxn0720, rxn01626, and rxn00654 appeared non-essential in this TnSeq data.  Therefore, it is likely that an alternative pathway for the synthesis of beta-alanine exists in S. meliloti; however, what this pathway is remains unclear.  However, as at least some rhizobial species can produce low amounts of beta-alanine through aspartate decarboxylation (Billen and Lichstein 1949), we have add

Subsystem: Pyrimidine metabolism